Biosynthesis of amino acids - Kaistella flava (ex Peng et al. 2021)
KEGG pathway kfa01230
Organism: Kaistella flava (ex Peng et al. 2021) (Prokaryotes > Bacteria > Bacteroidota > Kaistella)
The steps and any description are KEGG's general ones. This genome's genes are matched to them by orthology.
Only part of this genome's gene assignments is listed here.
Class: Pathway map

## Histidine biosynthesis, PRPP => histidine (module M00026, complete in this genome)
1. 5-Phospho-alpha-D-ribose 1-diphosphate => 1-(5-Phospho-D-ribosyl)-ATP. 1-(5-Phospho-D-ribosyl)-ATP + Diphosphate <=> ATP + 5-Phospho-alpha-D-ribose 1-diphosphate (R01071, EC 2.4.2.17). Catalysed by ATP phosphoribosyltransferase: Q73A0000_06225.
2. 1-(5-Phospho-D-ribosyl)-ATP => Phosphoribosyl-AMP. 1-(5-Phospho-D-ribosyl)-ATP + H2O <=> Phosphoribosyl-AMP + Diphosphate (R04035, EC 3.6.1.31). Catalysed by phosphoribosyl-AMP cyclohydrolase / phosphoribosyl-ATP pyrophosphohydrolase: Q73A0000_06190.
3. Phosphoribosyl-AMP => 5-(5-Phospho-D-ribosylaminoformimino)-1-(5-phosphoribosyl)-imidazole-4-carboxamide. Phosphoribosyl-AMP + H2O <=> 5-(5-Phospho-D-ribosylaminoformimino)-1-(5-phosphoribosyl)-imidazole-4-carboxamide (R04037, EC 3.5.4.19). Catalysed by phosphoribosyl-AMP cyclohydrolase / phosphoribosyl-ATP pyrophosphohydrolase: Q73A0000_06190.
4. 5-(5-Phospho-D-ribosylaminoformimino)-1-(5-phosphoribosyl)-imidazole-4-carboxamide <=> N-(5'-Phospho-D-1'-ribulosylformimino)-5-amino-1-(5''-phospho-D-ribosyl)-4-imidazolecarboxamide (R04640, EC 5.3.1.16). Catalysed by phosphoribosylformimino-5-aminoimidazole carboxamide ribotide isomerase: hisA (Q73A0000_06200).
5. N-(5'-Phospho-D-1'-ribulosylformimino)-5-amino-1-(5''-phospho-D-ribosyl)-4-imidazolecarboxamide => D-erythro-1-(Imidazol-4-yl)glycerol 3-phosphate. N-(5'-Phospho-D-1'-ribulosylformimino)-5-amino-1-(5''-phospho-D-ribosyl)-4-imidazolecarboxamide + L-Glutamine <=> D-erythro-1-(Imidazol-4-yl)glycerol 3-phosphate + 1-(5'-Phosphoribosyl)-5-amino-4-imidazolecarboxamide + L-Glutamate (R04558, EC 4.3.2.10). Catalysed by imidazole glycerol-phosphate synthase subunit HisF: hisF (Q73A0000_06195); imidazole glycerol-phosphate synthase subunit HisH: hisH (Q73A0000_06205).
6. D-erythro-1-(Imidazol-4-yl)glycerol 3-phosphate => 3-(Imidazol-4-yl)-2-oxopropyl phosphate. D-erythro-1-(Imidazol-4-yl)glycerol 3-phosphate <=> 3-(Imidazol-4-yl)-2-oxopropyl phosphate + H2O (R03457, EC 4.2.1.19). Catalysed by imidazoleglycerol-phosphate dehydratase / histidinol-phosphatase: hisB (Q73A0000_06210).
7. 3-(Imidazol-4-yl)-2-oxopropyl phosphate => L-Histidinol phosphate. L-Histidinol phosphate + 2-Oxoglutarate <=> 3-(Imidazol-4-yl)-2-oxopropyl phosphate + L-Glutamate (R03243, EC 2.6.1.9). Catalysed by histidinol-phosphate aminotransferase: hisC (Q73A0000_06215).
8. L-Histidinol phosphate => L-Histidinol. L-Histidinol phosphate + H2O <=> L-Histidinol + Orthophosphate (R03013, EC 3.1.3.15). Catalysed by imidazoleglycerol-phosphate dehydratase / histidinol-phosphatase: hisB.
9. L-Histidinol => L-Histidinal. L-Histidinol + NAD+ <=> L-Histidinal + NADH + H+ (R03012, EC 1.1.1.23). Catalysed by histidinol dehydrogenase: hisD (Q73A0000_06220).
10. L-Histidinal => L-Histidine. L-Histidinal + H2O + NAD+ <=> L-Histidine + NADH + H+ (R01163, EC 1.1.1.23). Catalysed by histidinol dehydrogenase: hisD.

## Tryptophan biosynthesis, chorismate => tryptophan (module M00023, complete in this genome)
1. Chorismate => Anthranilate. Chorismate + Ammonia <=> Anthranilate + Pyruvate + H2O (R00985, EC 4.1.3.27). Catalysed by anthranilate synthase component I: Q73A0000_02385; anthranilate synthase component II: Q73A0000_02390. Alternatively: Chorismate + L-Glutamine <=> Anthranilate + Pyruvate + L-Glutamate (R00986, EC 4.1.3.27). Catalysed by anthranilate synthase component I: Q73A0000_02385; anthranilate synthase component II: Q73A0000_02390.
2. Anthranilate => N-(5-Phospho-D-ribosyl)anthranilate. N-(5-Phospho-D-ribosyl)anthranilate + Diphosphate <=> Anthranilate + 5-Phospho-alpha-D-ribose 1-diphosphate (R01073, EC 2.4.2.18). Catalysed by anthranilate phosphoribosyltransferase: trpD (Q73A0000_02395).
3. N-(5-Phospho-D-ribosyl)anthranilate <=> 1-(2-Carboxyphenylamino)-1-deoxy-D-ribulose 5-phosphate (R03509, EC 5.3.1.24). Catalysed by phosphoribosylanthranilate isomerase: Q73A0000_02405.
4. 1-(2-Carboxyphenylamino)-1-deoxy-D-ribulose 5-phosphate => Indoleglycerol phosphate. 1-(2-Carboxyphenylamino)-1-deoxy-D-ribulose 5-phosphate <=> Indoleglycerol phosphate + CO2 + H2O (R03508, EC 4.1.1.48). Catalysed by indole-3-glycerol phosphate synthase: trpC (Q73A0000_02400).
5. Indoleglycerol phosphate => L-Tryptophan. L-Serine + Indoleglycerol phosphate <=> L-Tryptophan + D-Glyceraldehyde 3-phosphate + H2O (R02722, EC 4.2.1.20). Catalysed by tryptophan synthase alpha chain: Q73A0000_02420; tryptophan synthase beta chain: trpB (Q73A0000_02410).

## Glycolysis, core module involving three-carbon compounds (module M00002, complete in this genome)
1. Glycerone phosphate <=> D-Glyceraldehyde 3-phosphate. D-Glyceraldehyde 3-phosphate <=> Glycerone phosphate (R01015, EC 5.3.1.1). Catalysed by triosephosphate isomerase (TIM): Q73A0000_02595.
2. D-Glyceraldehyde 3-phosphate <=> 3-Phospho-D-glyceroyl phosphate. D-Glyceraldehyde 3-phosphate + Orthophosphate + NAD+ <=> 3-Phospho-D-glyceroyl phosphate + NADH + H+ (R01061, EC 1.2.1.12). Catalysed by glyceraldehyde 3-phosphate dehydrogenase (phosphorylating): gap (Q73A0000_00420).
3. 3-Phospho-D-glyceroyl phosphate <=> 3-Phospho-D-glycerate. ATP + 3-Phospho-D-glycerate <=> ADP + 3-Phospho-D-glyceroyl phosphate (R01512, EC 2.7.2.3). Catalysed by phosphoglycerate kinase: Q73A0000_12430.
4. 3-Phospho-D-glycerate <=> 2-Phospho-D-glycerate. 2-Phospho-D-glycerate <=> 3-Phospho-D-glycerate (R01518, EC 5.4.2.12). Catalysed by 2,3-bisphosphoglycerate-independent phosphoglycerate mutase: Q73A0000_03165.
5. 2-Phospho-D-glycerate <=> Phosphoenolpyruvate. 2-Phospho-D-glycerate <=> Phosphoenolpyruvate + H2O (R00658, EC 4.2.1.11). Catalysed by enolase 1/2/3: Q73A0000_14410.
6. Phosphoenolpyruvate => Pyruvate. ATP + Pyruvate <=> ADP + Phosphoenolpyruvate (R00200, EC 2.7.1.40). Catalysed by pyruvate kinase: pyk (Q73A0000_14055).

## Pentose phosphate pathway, non-oxidative phase, fructose-6P => ribose-5P (module M00007, complete in this genome)
1. D-Fructose 6-phosphate + D-Glyceraldehyde 3-phosphate <=> D-Erythrose 4-phosphate + D-Xylulose 5-phosphate (R01067, EC 2.2.1.1). Catalysed by transketolase: Q73A0000_08360, Q73A0000_08365, tkt (Q73A0000_16435).
2. D-Erythrose 4-phosphate + D-Fructose 6-phosphate <=> Sedoheptulose 7-phosphate + D-Glyceraldehyde 3-phosphate. Sedoheptulose 7-phosphate + D-Glyceraldehyde 3-phosphate <=> D-Erythrose 4-phosphate + D-Fructose 6-phosphate (R08575, EC 2.2.1.2). Catalysed by transaldolase: fsa (Q73A0000_01440), tal (Q73A0000_16445).
3. Sedoheptulose 7-phosphate + D-Glyceraldehyde 3-phosphate <=> D-Ribose 5-phosphate + D-Xylulose 5-phosphate (R01641, EC 2.2.1.1). Catalysed by transketolase: Q73A0000_08360, Q73A0000_08365, tkt.
4. D-Xylulose 5-phosphate <=> D-Ribulose 5-phosphate. D-Ribulose 5-phosphate <=> D-Xylulose 5-phosphate (R01529, EC 5.1.3.1). Catalysed by ribulose-phosphate 3-epimerase: Q73A0000_03025.
5. D-Ribulose 5-phosphate <=> D-Ribose 5-phosphate. D-Ribose 5-phosphate <=> D-Ribulose 5-phosphate (R01056, EC 5.3.1.6). Catalysed by ribose 5-phosphate isomerase B: rpiB (Q73A0000_12425), Q73A0000_16440.

## Citrate cycle, first carbon oxidation, oxaloacetate => 2-oxoglutarate (module M00010, complete in this genome)
1. Oxaloacetate + Acetyl-CoA => Citrate. Citrate + CoA <=> Acetyl-CoA + H2O + Oxaloacetate (R00351, EC 2.3.3.1). Catalysed by citrate synthase: Q73A0000_14415.
2. Citrate => Isocitrate. Citrate <=> cis-Aconitate + H2O (R01325, EC 4.2.1.3). Catalysed by aconitate hydratase: acnA (Q73A0000_04080), Q73A0000_13520. Then: Isocitrate <=> cis-Aconitate + H2O (R01900, EC 4.2.1.3). Catalysed by aconitate hydratase: acnA, Q73A0000_13520. Alternatively: Citrate <=> Isocitrate (R01324, EC 4.2.1.3). Catalysed by aconitate hydratase: acnA, Q73A0000_13520.
3. Isocitrate => 2-Oxoglutarate. Isocitrate + NADP+ <=> Oxalosuccinate + NADPH + H+ (R01899, EC 1.1.1.42). Catalysed by isocitrate dehydrogenase: Q73A0000_04460. Then: Oxalosuccinate <=> 2-Oxoglutarate + CO2 (R00268, EC 1.1.1.42). Catalysed by isocitrate dehydrogenase: Q73A0000_04460. Alternatively: Isocitrate + NADP+ <=> 2-Oxoglutarate + CO2 + NADPH + H+ (R00267, EC 1.1.1.42). Catalysed by isocitrate dehydrogenase: Q73A0000_04460.

## Cysteine biosynthesis, serine => cysteine (module M00021, complete in this genome)
1. L-Serine => O-Acetyl-L-serine. L-Serine + Acetyl-CoA <=> O-Acetyl-L-serine + CoA (R00586, EC 2.3.1.30). Catalysed by serine O-acetyltransferase: Q73A0000_11280, Q73A0000_15445.
2. O-Acetyl-L-serine + Hydrogen sulfide => L-Cysteine. O-Acetyl-L-serine + Hydrogen sulfide <=> L-Cysteine + Acetate (R00897, EC 2.5.1.47). Catalysed by cysteine synthase: cysK (Q73A0000_15440).

## Cysteine biosynthesis, homocysteine + serine => cysteine (module M00338, complete in this genome)
1. L-Serine + L-Homocysteine => L-Cystathionine. L-Serine + L-Homocysteine <=> L-Cystathionine + H2O (R01290, EC 4.2.1.22). Catalysed by cystathionine beta-synthase: Q73A0000_00625, Q73A0000_03375.
2. L-Cystathionine => L-Cysteine. L-Cystathionine + H2O <=> L-Cysteine + Ammonia + 2-Oxobutanoate (R01001, EC 4.4.1.1). Catalysed by cystathionine gamma-lyase: Q73A0000_16040.

## Lysine biosynthesis, succinyl-DAP pathway, aspartate => lysine (module M00016, partly present)
1. L-Aspartate => 4-Phospho-L-aspartate. ATP + L-Aspartate <=> ADP + 4-Phospho-L-aspartate (R00480, EC 2.7.2.4). Catalysed by aspartate kinase: Q73A0000_15790; bifunctional aspartokinase / homoserine dehydrogenase 1: Q73A0000_10350.
2. 4-Phospho-L-aspartate => L-Aspartate 4-semialdehyde. L-Aspartate 4-semialdehyde + Orthophosphate + NADP+ <=> 4-Phospho-L-aspartate + NADPH + H+ (R02291, EC 1.2.1.11). Catalysed by aspartate-semialdehyde dehydrogenase: Q73A0000_11390.
3. L-Aspartate 4-semialdehyde => (2S,4S)-4-Hydroxy-2,3,4,5-tetrahydrodipicolinate. L-Aspartate 4-semialdehyde + Pyruvate <=> (2S,4S)-4-Hydroxy-2,3,4,5-tetrahydrodipicolinate + H2O (R10147, EC 4.3.3.7). Catalysed by 4-hydroxy-tetrahydrodipicolinate synthase: Q73A0000_16210.
4. (2S,4S)-4-Hydroxy-2,3,4,5-tetrahydrodipicolinate => 2,3,4,5-Tetrahydrodipicolinate. 2,3,4,5-Tetrahydrodipicolinate + NAD+ + H2O <=> (2S,4S)-4-Hydroxy-2,3,4,5-tetrahydrodipicolinate + NADH + H+ (R04198, EC 1.17.1.8). Catalysed by 4-hydroxy-tetrahydrodipicolinate reductase: dapB (Q73A0000_07350). Alternatively: 2,3,4,5-Tetrahydrodipicolinate + NADP+ + H2O <=> (2S,4S)-4-Hydroxy-2,3,4,5-tetrahydrodipicolinate + NADPH + H+ (R04199, EC 1.17.1.8). Catalysed by 4-hydroxy-tetrahydrodipicolinate reductase: dapB.
5. 2,3,4,5-Tetrahydrodipicolinate => N-Succinyl-2-L-amino-6-oxoheptanedioate. Succinyl-CoA + 2,3,4,5-Tetrahydrodipicolinate + H2O <=> CoA + N-Succinyl-2-L-amino-6-oxoheptanedioate (R04365, EC 2.3.1.117). Catalysed by 2,3,4,5-tetrahydropyridine-2,6-dicarboxylate N-succinyltransferase: Q73A0000_06250.
6. N-Succinyl-2-L-amino-6-oxoheptanedioate => N-Succinyl-LL-2,6-diaminoheptanedioate. N-Succinyl-LL-2,6-diaminoheptanedioate + 2-Oxoglutarate <=> N-Succinyl-2-L-amino-6-oxoheptanedioate + L-Glutamate (R04475, EC 2.6.1.17). Catalysed by acetylornithine/N-succinyldiaminopimelate aminotransferase: Q73A0000_00525, Q73A0000_01555.
7. N-Succinyl-LL-2,6-diaminoheptanedioate => LL-2,6-Diaminoheptanedioate. Reaction R02734.
8. LL-2,6-Diaminoheptanedioate <=> meso-2,6-Diaminoheptanedioate (R02735, EC 5.1.1.7). Catalysed by diaminopimelate epimerase: Q73A0000_07775.
9. meso-2,6-Diaminoheptanedioate => L-Lysine. meso-2,6-Diaminoheptanedioate <=> L-Lysine + CO2 (R00451, EC 4.1.1.20). Catalysed by diaminopimelate decarboxylase: lysA (Q73A0000_13130).

## Arginine biosynthesis, glutamate => acetylcitrulline => arginine (module M00845, partly present)
1. L-Glutamate => N-Acetyl-L-glutamate. Reaction R00259.
2. N-Acetyl-L-glutamate => N-Acetyl-L-glutamate 5-phosphate. ATP + N-Acetyl-L-glutamate <=> ADP + N-Acetyl-L-glutamate 5-phosphate (R02649, EC 2.7.2.8). Catalysed by acetylglutamate kinase: argB (Q73A0000_01565).
3. N-Acetyl-L-glutamate 5-phosphate => N-Acetyl-L-glutamate 5-semialdehyde. N-Acetyl-L-glutamate 5-semialdehyde + Orthophosphate + NADP+ <=> N-Acetyl-L-glutamate 5-phosphate + NADPH + H+ (R03443, EC 1.2.1.38). Catalysed by N-acetyl-gamma-glutamyl-phosphate reductase: Q73A0000_01550.
4. N-Acetyl-L-glutamate 5-semialdehyde => N-Acetylornithine. N-Acetylornithine + 2-Oxoglutarate <=> N-Acetyl-L-glutamate 5-semialdehyde + L-Glutamate (R02283, EC 2.6.1.11). Catalysed by acetylornithine/N-succinyldiaminopimelate aminotransferase: Q73A0000_00525, Q73A0000_01555.
5. N-Acetylornithine + Carbamoyl phosphate => N-Acetyl-L-citrulline. Reaction R07245.
6. N-Acetyl-L-citrulline => L-Citrulline. N-Acetyl-L-citrulline + H2O <=> Acetate + L-Citrulline (R09107, EC 3.5.1.16). Catalysed by acetylornithine deacetylase: Q73A0000_01570.
7. L-Citrulline + L-Aspartate => N-(L-Arginino)succinate. ATP + L-Citrulline + L-Aspartate <=> AMP + Diphosphate + N-(L-Arginino)succinate (R01954, EC 6.3.4.5). Catalysed by argininosuccinate synthase: Q73A0000_01545.
8. N-(L-Arginino)succinate => L-Arginine + Fumarate. N-(L-Arginino)succinate <=> Fumarate + L-Arginine (R01086, EC 4.3.2.1). Catalysed by argininosuccinate lyase: argH (Q73A0000_01575).

## Shikimate pathway, phosphoenolpyruvate + erythrose-4P => chorismate (module M00022, partly present)
1. Phosphoenolpyruvate + D-Erythrose 4-phosphate => 2-Dehydro-3-deoxy-D-arabino-heptonate 7-phosphate. Reaction R01826.
2. 2-Dehydro-3-deoxy-D-arabino-heptonate 7-phosphate => 3-Dehydroquinate. 2-Dehydro-3-deoxy-D-arabino-heptonate 7-phosphate <=> 3-Dehydroquinate + Orthophosphate (R03083, EC 4.2.3.4). Catalysed by 3-dehydroquinate synthase: aroB (Q73A0000_06445).
3. 3-Dehydroquinate => 3-Dehydroshikimate. 3-Dehydroquinate <=> 3-Dehydroshikimate + H2O (R03084, EC 4.2.1.10). Catalysed by 3-dehydroquinate dehydratase II: Q73A0000_10630.
4. 3-Dehydroshikimate => Shikimate. Reaction R02413.
5. Shikimate => Shikimate 3-phosphate. ATP + Shikimate <=> ADP + Shikimate 3-phosphate (R02412, EC 2.7.1.71). Catalysed by shikimate kinase: Q73A0000_16245.
6. Shikimate 3-phosphate => 5-O-(1-Carboxyvinyl)-3-phosphoshikimate. Phosphoenolpyruvate + Shikimate 3-phosphate <=> Orthophosphate + 5-O-(1-Carboxyvinyl)-3-phosphoshikimate (R03460, EC 2.5.1.19). Catalysed by 3-phosphoshikimate 1-carboxyvinyltransferase: Q73A0000_10300.
7. 5-O-(1-Carboxyvinyl)-3-phosphoshikimate => Chorismate. 5-O-(1-Carboxyvinyl)-3-phosphoshikimate <=> Chorismate + Orthophosphate (R01714, EC 4.2.3.5). Catalysed by chorismate synthase: aroC (Q73A0000_09950).

## Methionine biosynthesis, aspartate => homoserine => methionine (module M00017, partly present)
1. L-Aspartate => 4-Phospho-L-aspartate. Reaction R00480 (Q73A0000_15790, Q73A0000_10350), as in step 1 of module M00016.
2. 4-Phospho-L-aspartate => L-Aspartate 4-semialdehyde. Reaction R02291 (Q73A0000_11390), as in step 2 of module M00016.
3. L-Aspartate 4-semialdehyde => L-Homoserine. L-Homoserine + NAD+ <=> L-Aspartate 4-semialdehyde + NADH + H+ (R01773, EC 1.1.1.3). Catalysed by bifunctional aspartokinase / homoserine dehydrogenase 1: Q73A0000_10350. Alternatively: L-Homoserine + NADP+ <=> L-Aspartate 4-semialdehyde + NADPH + H+ (R01775, EC 1.1.1.3). Catalysed by bifunctional aspartokinase / homoserine dehydrogenase 1: Q73A0000_10350.
4. L-Homoserine => O-Succinyl-L-homoserine. Reaction R01777.
5. O-Succinyl-L-homoserine => L-Cystathionine. Reaction R03260.
6. From the product of step 3: L-Homoserine => O-Phospho-L-homoserine. Reaction R01771.
7. O-Phospho-L-homoserine => L-Cystathionine. Reaction R13363.
8. L-Cystathionine => L-Homocysteine. Reaction R01286.
9. L-Homocysteine => L-Methionine. 5-Methyltetrahydrofolate + L-Homocysteine <=> Tetrahydrofolate + L-Methionine (R00946, EC 2.1.1.13). Catalysed by 5-methyltetrahydrofolate--homocysteine methyltransferase: metH (Q73A0000_10335), Q73A0000_10345.

## Phenylalanine biosynthesis, chorismate => phenylpyruvate => phenylalanine (module M00024, partly present)
1. Chorismate <=> Prephenate (R01715, EC 5.4.99.5). Catalysed by chorismate mutase: Q73A0000_03010.
2. Prephenate => Phenylpyruvate. Prephenate <=> Phenylpyruvate + H2O + CO2 (R01373, EC 4.2.1.51). Catalysed by prephenate dehydratase: pheA (Q73A0000_16670).
3. Phenylpyruvate => L-Phenylalanine. L-Phenylalanine + 2-Oxoglutarate <=> Phenylpyruvate + L-Glutamate (R00694, EC 2.6.1.1, 2.6.1.9). Catalysed by aspartate aminotransferase: Q73A0000_02760, Q73A0000_03085, Q73A0000_14900; histidinol-phosphate aminotransferase: hisC.

## Tyrosine biosynthesis, chorismate => HPP => tyrosine (module M00025, partly present)
1. Chorismate => Prephenate. Reaction R01715 (Q73A0000_03010), as in step 1 of module M00024.
2. Prephenate => 3-(4-Hydroxyphenyl)pyruvate. Prephenate + NAD+ <=> 3-(4-Hydroxyphenyl)pyruvate + CO2 + NADH + H+ (R01728, EC 1.3.1.12). Catalysed by prephenate dehydrogenase: Q73A0000_02560.
3. 3-(4-Hydroxyphenyl)pyruvate => L-Tyrosine. L-Tyrosine + 2-Oxoglutarate <=> 3-(4-Hydroxyphenyl)pyruvate + L-Glutamate (R00734, EC 2.6.1.1, 2.6.1.9). Catalysed by aspartate aminotransferase: Q73A0000_02760, Q73A0000_03085, Q73A0000_14900; histidinol-phosphate aminotransferase: hisC.

## Serine biosynthesis, glycerate-3P => serine (module M00020, partly present)
1. 3-Phospho-D-glycerate <=> 3-Phosphonooxypyruvate. 3-Phospho-D-glycerate + NAD+ <=> 3-Phosphonooxypyruvate + NADH + H+ (R01513, EC 1.1.1.95). Catalysed by D-3-phosphoglycerate dehydrogenase / 2-oxoglutarate reductase: Q73A0000_01765, Q73A0000_13490, Q73A0000_16640.
2. 3-Phosphonooxypyruvate <=> O-Phospho-L-serine. O-Phospho-L-serine + 2-Oxoglutarate <=> 3-Phosphonooxypyruvate + L-Glutamate (R04173, EC 2.6.1.52). Catalysed by phosphoserine aminotransferase: serC (Q73A0000_01770).
3. O-Phospho-L-serine => L-Serine. Reaction R00582.

## Formaldehyde assimilation, ribulose monophosphate pathway (module M00345, partly present)
1. D-Ribulose 5-phosphate + Formaldehyde <=> D-arabino-Hex-3-ulose 6-phosphate. Reaction R05338.
2. D-arabino-Hex-3-ulose 6-phosphate <=> D-Fructose 6-phosphate. Reaction R05339.
3. D-Fructose 6-phosphate <=> D-Fructose 1,6-bisphosphate. ATP + D-Fructose 6-phosphate <=> ADP + D-Fructose 1,6-bisphosphate (R00756, EC 2.7.1.11). Catalysed by 6-phosphofructokinase 1: pfkA (Q73A0000_00425).
4. D-Fructose 1,6-bisphosphate <=> D-Glyceraldehyde 3-phosphate. D-Fructose 1,6-bisphosphate <=> Glycerone phosphate + D-Glyceraldehyde 3-phosphate (R01068, EC 4.1.2.13). Catalysed by fructose-bisphosphate aldolase, class I: Q73A0000_16375; fructose-bisphosphate aldolase, class II: fbaA (Q73A0000_12910).

## Further reactions
- 3-Methyl-2-oxobutanoic acid <=> L-Valine. L-Valine + 2-Oxoglutarate <=> 3-Methyl-2-oxobutanoic acid + L-Glutamate (R01214, EC 2.6.1.42). Catalysed by branched-chain amino acid aminotransferase: Q73A0000_03055.
- (S)-3-Methyl-2-oxopentanoic acid <=> L-Isoleucine. L-Isoleucine + 2-Oxoglutarate <=> (S)-3-Methyl-2-oxopentanoic acid + L-Glutamate (R02199, EC 2.6.1.42). Catalysed by branched-chain amino acid aminotransferase: Q73A0000_03055.
- L-Methionine => S-Adenosyl-L-methionine. Orthophosphate + Diphosphate + S-Adenosyl-L-methionine <=> ATP + L-Methionine + H2O (R00177, EC 2.5.1.6). Catalysed by S-adenosylmethionine synthetase: Q73A0000_13570.
- N-Acetylornithine => L-Ornithine. N-Acetylornithine + H2O <=> Acetate + L-Ornithine (R00669, EC 3.5.1.16). Catalysed by acetylornithine deacetylase: Q73A0000_01570.
- L-Arogenate => L-Phenylalanine. L-Arogenate <=> L-Phenylalanine + H2O + CO2 (R00691, EC 4.2.1.51). Catalysed by prephenate dehydratase: pheA.
- D-Ribose 5-phosphate => 5-Phospho-alpha-D-ribose 1-diphosphate. ATP + D-Ribose 5-phosphate <=> AMP + 5-Phospho-alpha-D-ribose 1-diphosphate (R01049, EC 2.7.6.1). Catalysed by ribose-phosphate pyrophosphokinase: Q73A0000_12235.
- L-Aspartate <=> Oxaloacetate. L-Aspartate + 2-Oxoglutarate <=> Oxaloacetate + L-Glutamate (R00355, EC 2.6.1.1). Catalysed by aspartate aminotransferase: Q73A0000_02760, Q73A0000_03085, Q73A0000_14900.
- L-Aspartate => L-Asparagine. ATP + L-Aspartate + L-Glutamine + H2O <=> AMP + Diphosphate + L-Asparagine + L-Glutamate (R00578, EC 6.3.5.4). Catalysed by asparagine synthase (glutamine-hydrolysing): Q73A0000_08285.
- L-Glutamate => L-Glutamine. ATP + L-Glutamate + Ammonia <=> ADP + Orthophosphate + L-Glutamine (R00253, EC 6.3.1.2). Catalysed by glutamine synthetase: Q73A0000_12195.
- L-Threonine <=> Glycine. L-Threonine <=> Glycine + Acetaldehyde (R00751, EC 4.1.2.48). Catalysed by threonine aldolase: Q73A0000_11590.
- Glycine <=> L-Serine. 5,10-Methylenetetrahydrofolate + Glycine + H2O <=> Tetrahydrofolate + L-Serine (R00945, EC 2.1.2.1). Catalysed by glycine hydroxymethyltransferase: Q73A0000_09790.
- L-Serine => Pyruvate. L-Serine <=> Pyruvate + Ammonia (R00220, EC 4.3.1.17). Catalysed by L-serine dehydratase: Q73A0000_02540.
- O-Phospho-L-serine => L-Cysteine. O-Phospho-L-serine + Hydrogen sulfide <=> L-Cysteine + Orthophosphate (R07274, EC 2.5.1.47). Catalysed by cysteine synthase: cysK.
- L-Histidinol => L-Histidine. L-Histidinol + 2 NAD+ + H2O <=> L-Histidine + 2 NADH + 2 H+ (R01158, EC 1.1.1.23). Catalysed by histidinol dehydrogenase: hisD.
- L-Leucine <=> 4-Methyl-2-oxopentanoate. L-Leucine + 2-Oxoglutarate <=> 4-Methyl-2-oxopentanoate + L-Glutamate (R01090, EC 2.6.1.42). Catalysed by branched-chain amino acid aminotransferase: Q73A0000_03055.

## Modules complete in this genome
- Cysteine biosynthesis, serine => cysteine (M00021)
- Tryptophan biosynthesis, chorismate => tryptophan (M00023)
- Histidine biosynthesis, PRPP => histidine (M00026)
- Cysteine biosynthesis, homocysteine + serine => cysteine (M00338)
- Citrate cycle, first carbon oxidation, oxaloacetate => 2-oxoglutarate (M00010)
- Glycolysis, core module involving three-carbon compounds (M00002)
- PRPP biosynthesis, ribose-5P => PRPP (M00005)
- Pentose phosphate pathway, non-oxidative phase, fructose-6P => ribose-5P (M00007)
